One subsystem of AGORA2 Cronobacter sakazakii 2151, a genome-scale metabolic model of Cronobacter sakazakii 2151, version 2.01: 33 reactions and 60 genes.

1. S-(2-Hydroxyacyl)glutathione hydrolase
   H2O + S-(2-Hydroxyacyl)glutathione <-> 2-Hydroxy carboxylate + Reduced glutathione  (cytosol)
   Genes: endA [WP_007849015.1]

2. Lactoylglutathione Lyase, EC 4.4.1.5
   Reduced glutathione + methylglyoxal -> (R)-S-lactoylglutathionate(1-)  (cytosol)
   Genes: gloA [WP_004385022.1] or UOI_RS0111190

3. Hydroxyacylglutathione Hydrolase, EC 3.1.2.6
   H2O + (R)-S-lactoylglutathionate(1-) -> Reduced glutathione + H+ + D-lactate  (cytosol)
   Genes: (WP_004387417.1 or UOI_RS0106355) or endA [WP_007849015.1]

4. D-Lactate dehydrogenase irreversible, EC 1.1.2.4, 1.1.2.5
   2 Ferricytochrome c + D-lactate -> 2 Ferrocytochrome C + 2 H+ + Pyruvate  (cytosol)
   Genes: WP_015386498.1 or UOI_RS0112525 or UOI_RS0114995

5. 2-aceto-2-hydroxybutanoate synthase, EC 2.2.1.6
   2-Oxobutanoate + H+ + Pyruvate -> (S)-2-Aceto-2-hydroxybutanoate + CO2  (cytosol)
   Genes: alsS [WP_007847733.1]

6. D-Lactate Dehydrogenase, EC 1.1.1.28
   D-lactate + NAD+ <-> H+ + NADH + Pyruvate  (cytosol)
   Genes: (WP_015386498.1 or UOI_RS0114995 or UOI_RS0112525) or (WP_015386498.1 or UOI_RS0114995 or UOI_RS0112525)

7. pyruvate formate lyase, EC 2.3.1.54
   CoA + Pyruvate -> Acetyl-CoA + Formate  (cytosol)
   Genes: (UOI_RS0116740 or UOI_RS0112810 or UOI_RS0109130) or (WP_007850469.1 or UOI_RS0112805 or UOI_RS0109125)

8. acetaldehyde dehydrogenase (acetylating), EC 1.2.1.10
   Acetaldehyde + CoA + NAD+ <-> Acetyl-CoA + H+ + NADH  (cytosol)
   Genes: UOI_RS0113020

9. Acetyl-CoA:carbon-dioxide ligase (ADP-forming), EC 6.4.1.2
   Acetyl-CoA + Carboxybiotin-carboxyl-carrier protein -> Holocarboxylase (biotin covalent bound to Lys residue of apoC) + Malonyl-CoA  (cytosol)
   Genes: UOI_RS0115695 and UOI_RS0106240

10. Pyruvate-flavodoxin oxidoreductase (EC 1.2.7.-), EC 1.2.7.1
   Acetyl-CoA + CO2 + Reduced ferredoxin <-> CoA + Oxidized ferredoxin + H+ + Pyruvate  (cytosol)
   Genes: UOI_RS0112540

11. pyruvate oxidase, EC 1.2.2.2
   H2O + Pyruvate + Ubiquinone-8 -> Acetate + CO2 + Ubiquinol-8  (cytosol)
   Genes: UOI_RS0109015

12. acetate kinase, EC 2.7.2.1
   Acetate + ATP <-> Acetyl phosphate + ADP  (cytosol)
   Genes: ackA [WP_004387827.1] or UOI_RS0115585

13. acylphosphatase (2), EC 3.6.1.7
   Acetyl phosphate + H2O -> Acetate + H+ + phosphate  (cytosol)
   Genes: UOI_RS0109415

14. Pyrophosphate:acetate phosphotransferase
   Acetate + Diphosphate -> Acetyl phosphate + phosphate  (cytosol)
   Genes: UOI_RS0104795 or WP_004388677.1

15. phosphotransacetylase, EC 2.3.1.8
   Acetyl-CoA + phosphate <-> Acetyl phosphate + CoA  (cytosol)
   Genes: UOI_RS0115590 or pta [WP_004387826.1]

16. pyruvate decarboxylase, EC 4.1.1.1
   H+ + Pyruvate -> Acetaldehyde + CO2  (cytosol)
   Genes: UOI_RS0115940 or UOI_RS0115940

17. pyruvate oxidase, EC 1.2.3.3
   H+ + O2 + phosphate + Pyruvate -> Acetyl phosphate + CO2 + Hydrogen peroxide  (cytosol)
   Genes: WP_004386727.1 or UOI_RS0116790

18. D-lactate dehydrogenase, EC 1.1.2.4
   D-lactate + Ubiquinone-8 -> Pyruvate + Ubiquinol-8  (cytosol)
   Genes: UOI_RS0112525 or UOI_RS0114995 or WP_015386498.1

19. L-Citramalyl-CoA hydro-lyase
   (3S)-citramalyl-CoA(5-) <-> H2O + itaconyl-CoA(5-)  (cytosol)
   Genes: WP_004385991.1 or UOI_RS0102620

20. aldehyde dehydrogenase (aminoacetaldehyde, nad[c]), EC 1.2.1.3
   Aminoacetaldehyde + H2O + NAD+ <-> Glycine + 2 H+ + NADH  (cytosol)
   Genes: gapA [WP_004386625.1] or WP_007850080.1 or WP_004388359.1 or UOI_RS0112555

21. acetoin dehydrogenase, EC 1.1.1.5
   (R)-Acetoin + NAD+ -> Diacetyl + H+ + NADH  (cytosol)
   Genes: UOI_RS0115885

22. (R)-Acetoin racemase
   (R)-Acetoin <-> (S)-Acetoin  (cytosol)
   Genes: WP_038876346.1 or UOI_RS0100940

23. 2-Oxogluterate synthase, EC 1.2.4.2, 1.8.1.4, 2.3.1.61
   CO2 + NADH + Succinyl-CoA -> 2-Oxoglutarate + CoA + NAD+  (cytosol)
   Genes: UOI_RS0108280 or UOI_RS0108285

24. alcohol dehydrogenase (glycerol), EC 1.1.1.1
   D-Glyceraldehyde + H+ + NADH <-> Glycerol + NAD+  (cytosol)
   Genes: UOI_RS0113020 or WP_004385373.1 or UOI_RS0112550 or UOI_RS0102990 or WP_007866174.1 or WP_004388073.1 or UOI_RS0111820 or UOI_RS0104880

25. Lactaldehyde Dehydrogenase, EC 1.2.1.22
   H2O + (S)-lactaldehyde + NAD+ -> 2 H+ + L-lactate + NADH  (cytosol)
   Genes: UOI_RS0103095 or UOI_RS0112435

26. S lactate acetaldehyde lyase formate forming
   L-lactate -> Acetaldehyde + Formate  (cytosol)
   Genes: UOI_RS0105250

27. L-Lactate dehydrogenase, irreversible
   2 Ferricytochrome c + L-lactate -> 2 Ferrocytochrome C + 2 H+ + Pyruvate  (cytosol)
   Genes: UOI_RS0103140 or WP_004384922.1 or UOI_RS0112050

28. L-Lactate dehydrogenase (ubiquinone), EC 1.1.2.3
   L-lactate + Ubiquinone-8 -> Pyruvate + Ubiquinol-8  (cytosol)
   Genes: UOI_RS0112050 or UOI_RS0103140 or WP_004384922.1

29. L-Lactate dehydrogenase (menaquinone), EC 1.1.2.3
   L-lactate + Menaquinone 8 -> Menaquinol 8 + Pyruvate  (cytosol)
   Genes: UOI_RS0112050 or UOI_RS0103140 or WP_004384922.1

30. Lactaldehyde reductase (glycolaldehyde)
   glycolaldehyde + H+ + NADH <-> 1,2-Ethanediol + NAD+  (cytosol)
   Genes: fucO [WP_004385152.1]

31. Malic Enzyme (NADP), EC 1.1.1.40
   L-malate + NADP+ -> CO2 + NADPH + Pyruvate  (cytosol)
   Genes: UOI_RS0116230

32. Methylglyoxal Synthase, EC 4.2.3.3
   Dihydroxyacetone phosphate -> methylglyoxal + phosphate  (cytosol)
   Genes: UOI_RS0109395 or mgsA [WP_004385417.1]

33. phosphoenolpyruvate carboxylase, EC 4.1.1.31
   CO2 + H2O + Phosphoenolpyruvate -> H+ + Oxaloacetate + phosphate  (cytosol)
   Genes: WP_004385717.1 or UOI_RS0103275

Genes: endA, WP_004385991.1, UOI_RS0102620, gapA, WP_007850080.1, WP_004388359.1, UOI_RS0112555, UOI_RS0113020, UOI_RS0115695, UOI_RS0106240, alsS, ackA, UOI_RS0115585, UOI_RS0115885, WP_038876346.1, UOI_RS0100940, UOI_RS0109415, UOI_RS0108280, UOI_RS0108285, WP_004385373.1, UOI_RS0112550, UOI_RS0102990, WP_007866174.1, WP_004388073.1, UOI_RS0111820, UOI_RS0104880, WP_015386498.1, UOI_RS0112525, UOI_RS0114995, WP_004387417.1, UOI_RS0106355, UOI_RS0105250, UOI_RS0103095, UOI_RS0112435, fucO, gloA, UOI_RS0111190, UOI_RS0103140, WP_004384922.1, UOI_RS0112050, UOI_RS0116230, UOI_RS0109395, mgsA, UOI_RS0116740, UOI_RS0112810, UOI_RS0109130, WP_007850469.1, UOI_RS0112805, UOI_RS0109125, UOI_RS0112540, UOI_RS0109015, WP_004385717.1, UOI_RS0103275, UOI_RS0104795, WP_004388677.1, UOI_RS0115590, pta, UOI_RS0115940, WP_004386727.1, UOI_RS0116790

Subsystem: Pyruvate metabolism